Path2Models BMID000000141617: Amino sugar and nucleotide sugar metabolism
Organism: Lactobacillus rhamnosus (strain Lc 705)
33 reactions and 68 genes.
The model assigns no subsystems; reactions are grouped by the KEGG pathway of their KEGG reaction, so a group may be only a fragment of its pathway. Arrows are two-way because the pipeline did not curate directions.

- UDP-D-glucose(2-) ⇌ UDP-alpha-D-galactose in the intracellular. UDP-glucose 4-epimerase (EC 5.1.3.2), encoded by LC705_00626 or LC705_02003 or MetaCyc_GHIC_1745_MONOMER.
- alpha-D-galactose 1-phosphate(2-) + UDP-D-glucose(2-) ⇌ alpha-D-glucose 1-phosphate(2-) + UDP-alpha-D-galactose in the intracellular. UDP-glucose:alpha-D-galactose-1-phosphate uridylyltransferase (EC 2.7.7.12), encoded by LC705_00627 or MetaCyc_GHIC_1750_MONOMER.
- alpha-D-glucose 6-phosphate(2-) ⇌ alpha-D-glucose 1-phosphate(2-) in the intracellular. alpha-D-Glucose 1-phosphate 1,6-phosphomutase (EC 5.4.2.10, 5.4.2.2, 5.4.2.5, 5.4.2.6, 5.4.2.8), encoded by LC705_00969 or MetaCyc_GHIC_2296_MONOMER.
- H(+) + diphosphate(3-) + UDP-D-glucose(2-) ⇌ H(+) + UTP (3-) + alpha-D-glucose 1-phosphate(2-) in the intracellular. UTP:alpha-D-glucose-1-phosphate uridylyltransferase (EC 2.7.7.9), encoded by LC705_01133 or MetaCyc_GHIC_1751_MONOMER.
- H(+) + ATP + alpha-D-glucose 1-phosphate(2-) ⇌ diphosphate(3-) + ADP-D-glucose in the intracellular. ATP:alpha-D-glucose-1-phosphate adenylyltransferase (EC 2.7.7.27), encoded by LC705_02025 or LC705_02026 or MetaCyc_GHIC_1773_MONOMER or MetaCyc_GHIC_1774_MONOMER.
- H(+) + diphosphate(3-) + UDP-N-acetyl-alpha-D-glucosamine(2-) ⇌ H(+) + UTP (3-) + N-acetyl-alpha-D-glucosamine 1-phosphate(2-) in the intracellular. UTP:N-acetyl-alpha-D-glucosamine-1-phosphate uridylyltransferase (EC 2.7.7.23), encoded by LC705_02571 or MetaCyc_GHIC_1779_MONOMER.
- H(+) + CoA + N-acetyl-alpha-D-glucosamine 1-phosphate(2-) ⇌ acetyl-CoA(4-) + alpha-D-glucosamine 1-phosphate(1-) in the intracellular. Acetyl-CoA:D-glucosamine-1-phosphate N-acetyltransferase (EC 2.3.1.157), encoded by LC705_02571 or MetaCyc_GHIC_1780_MONOMER.
- H(+) + CoA + N-acetyl-D-glucosamine 6-phosphate ⇌ acetyl-CoA(4-) + 2-ammonio-2-deoxy-D-glucopyranose 6-phosphate(1-) in the intracellular. acetyl-CoA:D-glucosamine-6-phosphate N-acetyltransferase (EC 2.3.1.4), encoded by LC705_00327 or LC705_01844.
- L-glutamine zwitterion + beta-D-fructofuranose 6-phosphate(2-) ⇌ 2-ammonio-2-deoxy-D-glucopyranose 6-phosphate(1-) + L-glutamate in the intracellular. L-glutamine:D-fructose-6-phosphate isomerase (deaminating) (EC 2.6.1.16), encoded by LC705_01041 or LC705_02601 or LC705_02877 or MetaCyc_GHIC_1778_MONOMER.
- H2O + 2-ammonio-2-deoxy-D-glucopyranose 6-phosphate(1-) ⇌ NH4(+) + beta-D-fructofuranose 6-phosphate(2-) in the intracellular. D-glucosamine-6-phosphate aminohydrolase (ketol isomerizing) (EC 3.5.99.6), encoded by LC705_02877 or LC705_02601 or LC705_01041 or MetaCyc_GHIC_2162_MONOMER.
- beta-D-fructofuranose 6-phosphate(2-) ⇌ alpha-D-glucose 6-phosphate(2-) in the intracellular. alpha-D-Glucose 6-phosphate ketol-isomerase (EC 5.3.1.9), encoded by LC705_01162 or MetaCyc_GHIC_2293_MONOMER.
- 2 H(+) + alpha-D-glucose 6-phosphate(2-) + Protein histidine ⇌ D-glucopyranose + Protein N(pi)-phospho-L-histidine in the intracellular. Protein-N(pai)-phosphohistidine:sugar N(pai)-phosphotransferase (EC 2.7.1.69), encoded by LC705_00442 or LC705_02704 or LC705_02708.
- 2 H(+) + D-mannopyranose 6-phosphate(2-) + Protein histidine ⇌ D-mannopyranose + Protein N(pi)-phospho-L-histidine in the intracellular. Protein-N(pai)-phosphohistidine:sugar N(pai)-phosphotransferase (EC 2.7.1.69), encoded by LC705_00077 or LC705_00323 or LC705_00329 or LC705_00330 or LC705_00331 or LC705_00332 or LC705_00484 or LC705_00485 or LC705_00486 or LC705_00488 or LC705_02698 or LC705_02699 or LC705_02700 or LC705_02765 or LC705_02766 or LC705_02767 or LC705_02823 or LC705_02824 or LC705_02826.
- 2 H(+) + N-acetyl-beta-muramate 6-phosphate + Protein histidine ⇌ N-acetylmuramate + Protein N(pi)-phospho-L-histidine in the intracellular. Protein-N(pai)-phosphohistidine:sugar N(pai)-phosphotransferase (EC 2.7.1.69), encoded by LC705_00442 or LC705_02708.
- H(+) + D-mannopyranose 6-phosphate(2-) + ADP ⇌ D-mannopyranose + ATP in the intracellular. ATP:D-mannose 6-phosphotransferase (EC 2.7.1.1, 2.7.1.7), encoded by LC705_00077 or LC705_00323 or LC705_00329 or LC705_00330 or LC705_00331 or LC705_00332 or LC705_00484 or LC705_00485 or LC705_00486 or LC705_00488 or LC705_02698 or LC705_02699 or LC705_02700 or LC705_02765 or LC705_02766 or LC705_02767 or LC705_02823 or LC705_02824 or LC705_02826.
- H(+) + alpha-D-glucose 6-phosphate(2-) + ADP ⇌ ATP + alpha-D-glucose in the intracellular. ATP:alpha-D-glucose 6-phosphotransferase (EC 2.7.1.1, 2.7.1.2), encoded by LC705_01688.
- an oligophosphate + alpha-D-glucose ⇌ an oligophosphate + alpha-D-glucose 6-phosphate(2-) in the intracellular. Polyphosphate:D-glucose 6-phosphotransferase (EC 2.7.1.63), encoded by LC705_01688.
- beta-D-fructofuranose 6-phosphate(2-) ⇌ D-mannopyranose 6-phosphate(2-) in the intracellular. D-mannose-6-phosphate aldose-ketose-isomerase (EC 5.3.1.8), encoded by LC705_00324 or MetaCyc_GHIC_2051_MONOMER.
- alpha-D-mannose 1-phosphate(2-) ⇌ D-mannopyranose 6-phosphate(2-) in the intracellular. D-mannose 6-phosphate 1,6-phosphomutase (EC 5.4.2.8), encoded by MetaCyc_GHIC_1777_MONOMER.
- H(+) + ADP + beta-D-fructofuranose 6-phosphate(2-) ⇌ beta-D-fructofuranose + ATP in the intracellular. ATP:D-fructose 6-phosphotransferase (EC 2.7.1.1, 2.7.1.4), encoded by MetaCyc_GHIC_1930_MONOMER.
- H2O + N-acetyl-D-glucosamine 6-phosphate ⇌ acetate + 2-ammonio-2-deoxy-D-glucopyranose 6-phosphate(1-) in the intracellular. N-Acetyl-D-glucosamine-6-phosphate amidohydrolase (EC 3.5.1.25), encoded by LC705_00327 or LC705_01844 or MetaCyc_GHIC_2160_MONOMER or MetaCyc_GHIC_2161_MONOMER.
- alpha-D-glucosamine 1-phosphate(1-) ⇌ 2-ammonio-2-deoxy-D-glucopyranose 6-phosphate(1-) in the intracellular. D-Glucosamine 1-phosphate 1,6-phosphomutase (EC 5.4.2.10, 5.4.2.2), encoded by LC705_01040 or MetaCyc_GHIC_1777_MONOMER.
- H(+) + diphosphate(3-) + UDP-alpha-D-galactose ⇌ H(+) + UTP (3-) + alpha-D-galactose 1-phosphate(2-) in the intracellular. UTP:alpha-D-galactose-1-phosphate uridylyltransferase (EC 2.7.7.10), encoded by LC705_00627 or MetaCyc_GHIC_1750_MONOMER.
- H(+) + alpha-D-galactose 1-phosphate(2-) + ADP ⇌ ATP + D-galactopyranose in the intracellular. ATP:D-galactose 1-phosphotransferase (EC 2.7.1.6), encoded by LC705_00625.
- H(+) + GTP + alpha-D-mannose 1-phosphate(2-) ⇌ diphosphate(3-) + GDP-alpha-D-mannose in the intracellular. GTP:alpha-D-mannose-1-phosphate guanylyltransferase (EC 2.7.7.13), encoded by MetaCyc_GHIC_1773_MONOMER.
- H2O + UDP-N-acetyl-alpha-D-glucosamine(2-) ⇌ H(+) + UDP + N-acetyl-alpha-D-mannosamine in the intracellular. UDP-N-acetyl-D-glucosamine 2-epimerase (EC 3.2.1.-, 3.2.1.183, 5.1.3.14), encoded by LC705_01998 or MetaCyc_GHIC_2104_MONOMER.
- UDP-N-acetyl-alpha-D-glucosamine(2-) ⇌ UDP-N-acetyl-alpha-D-mannosamine in the intracellular. UDP-N-acetyl-D-glucosamine 2-epimerase (EC 5.1.3.14), encoded by LC705_01998 or MetaCyc_GHIC_2104_MONOMER.
- UDP-N-acetyl-alpha-D-glucosamine(2-) + phosphoenolpyruvate ⇌ UDP-N-acetyl-3-O-(1-carboxylatovinyl)-alpha-D-glucosamine + phosphate in the intracellular. Phosphoenolpyruvate:UDP-N-acetyl-D-glucosamine 1-carboxyvinyl-transferase (EC 2.5.1.7), encoded by LC705_02550 or MetaCyc_GHIC_2134_MONOMER.
- H(+) + NADH(2-) + UDP-N-acetyl-3-O-(1-carboxylatovinyl)-alpha-D-glucosamine ⇌ UDP-N-acetyl-alpha-D-muramate + NAD(+) in the intracellular. UDP-N-acetylmuramate:NADP+ oxidoreductase (EC 1.1.1.158), encoded by LC705_01023.
- H(+) + UDP-N-acetyl-3-O-(1-carboxylatovinyl)-alpha-D-glucosamine + NADPH ⇌ NADP(+) + UDP-N-acetyl-alpha-D-muramate in the intracellular. UDP-N-acetylmuramate:NADP+ oxidoreductase (EC 1.1.1.158), encoded by LC705_01023 or MetaCyc_GHIC_2135_MONOMER.
- N-acetyl-D-glucosamine 6-phosphate ⇌ N-acetyl-D-mannosamine-6-phosphate in the intracellular. N-Acetyl-D-glucosamine 6-phosphate 2-epimerase (EC 5.1.3.9), encoded by LC705_02294.
- (R)-lactate + N-acetyl-D-glucosamine 6-phosphate ⇌ N-acetyl-beta-muramate 6-phosphate + H2O in the intracellular. N-acetylmuramate 6-phosphate hydro-lyase (N-acetyl-D-glucosamine 6-phosphate forming) (EC 4.2.1.126), encoded by LC705_00123 or LC705_02763 or MetaCyc_GHIC_2143_MONOMER or MetaCyc_GHIC_2145_MONOMER.
- N,N'-diacetylchitobiose + H2O ⇌ 2 N-acetyl-D-glucosamine in the intracellular. chitobiose N-acetylglucosaminohydrolase (EC 3.2.1.52), encoded by pLC705_00073.

Genes: LC705_00442, LC705_02704, LC705_02708, LC705_01162, MetaCyc_GHIC_2293_MONOMER, LC705_00969, MetaCyc_GHIC_2296_MONOMER, LC705_01688, LC705_01133, MetaCyc_GHIC_1751_MONOMER, LC705_00077, LC705_00323, LC705_00329, LC705_00330, LC705_00331, LC705_00332, LC705_00484, LC705_00485, LC705_00486, LC705_00488, LC705_02698, LC705_02699, LC705_02700, LC705_02765, LC705_02766, LC705_02767, LC705_02823, LC705_02824, LC705_02826, LC705_00324, MetaCyc_GHIC_2051_MONOMER, LC705_00626, LC705_02003, MetaCyc_GHIC_1745_MONOMER, LC705_00627, MetaCyc_GHIC_1750_MONOMER, LC705_00625, LC705_01041, LC705_02601, LC705_02877, MetaCyc_GHIC_1778_MONOMER, LC705_02025, LC705_02026, MetaCyc_GHIC_1773_MONOMER, MetaCyc_GHIC_1774_MONOMER, LC705_02571, MetaCyc_GHIC_1779_MONOMER, LC705_01998, MetaCyc_GHIC_2104_MONOMER, MetaCyc_GHIC_2162_MONOMER, LC705_00327, LC705_01844, MetaCyc_GHIC_2160_MONOMER, MetaCyc_GHIC_2161_MONOMER, LC705_01040, MetaCyc_GHIC_1777_MONOMER, MetaCyc_GHIC_1780_MONOMER, LC705_02550, MetaCyc_GHIC_2134_MONOMER, LC705_01023, MetaCyc_GHIC_2135_MONOMER, LC705_02294, LC705_00123, LC705_02763, MetaCyc_GHIC_2143_MONOMER, MetaCyc_GHIC_2145_MONOMER, pLC705_00073, MetaCyc_GHIC_1930_MONOMER